One subsystem of iNS937 (AdrianoSilva19/Lipid_GEM), a genome-scale metabolic model of an organism or community that the file does not name: 3 reactions.

1. Alcohol dehydrogenase (ethanol, NADP), EC 1.1.1.1, 1.1.1.184, 1.1.1.2
   Acetaldehyde + H+ + NADPH → Ethanol + NADP+  (cytoplasm)

2. Catalase A, peroxisomal (ethanol), EC 1.11.1.6
   Acetaldehyde + 2 H2O → Ethanol + Hydrogen peroxide  (peroxisome)

3. Ethanol monooxygenase
   Acetaldehyde + 2 H2O + NADP+ → Ethanol + H+ + NADPH + O2  (cytoplasm) Closed in the default model.

Subsystem: Glycolysis/Gluconeogenesis